One subsystem of iAN1128_sucrose (SBGlab/PROMICON), a genome-scale metabolic model of an organism or community that the file does not name: 12 reactions and 18 genes.
The model file names no subsystems; reactions are grouped by the subsystem or pathway that their identifiers have in BiGG, VMH, KEGG or MetaCyc, so a group may be only a fragment of its pathway.

1. L-CitrullineL-aspartate ligase (AMP-forming)
   ATP + L-Citrulline + L-Aspartate ⇌ Diphosphate + AMP + N-(L-Arginino)succinate + H  (cytosol)
   Genes: RPA0392

2. N-(L-Argininosuccinate) arginie-lyase
   N-(L-Arginino)succinate ⇌ L-Arginine + Fumarate  (cytosol)
   Genes: RPA4743

3. L-Aspartic acidoxygen oxidoreductase (deaminating)
   L-Aspartate + H2O + Oxygen → H2O2 + Oxaloacetate + NH3  (cytosol)
   Genes: RPA1054

4. L-Aspartate2-oxoglutarate aminotransferase
   2-Oxoglutarate + L-Aspartate ⇌ Oxaloacetate + L-Glutamate  (cytosol)
   Genes: RPA4331

5. L-GlutamineD-fructose-6-phosphate aminotransferase (hexose
   D-Fructose6-phosphate + L-Glutamine ⇌ D-Glucosamine6-phosphate + L-Glutamate  (cytosol)
   Genes: RPA2660

6. L-Glutamateammonia ligase (ADP-forming)
   ATP + L-Glutamate + NH3 → ADP + L-Glutamine + H + Orthophosphate  (cytosol)
   Genes: RPA0984 or RPA1401 or RPA2967 or RPA4209

7. L-Glutamine amidohydrolase
   L-Glutamine + H2O → L-Glutamate + NH3  (cytosol)
   Genes: RPA4211

8. L-GlutamateNADP+ oxidoreductase (transaminating)
   NADP + 2 L-Glutamate ⇌ NADPH + 2-Oxoglutarate + L-Glutamine + H  (cytosol)
   Genes: (RPA0891 and RPA0892) or (RPA0891 and RPA4722)

9. 4-Aminobutanoate2-oxoglutarate aminotransferase
   4-Aminobutanoate + 2-Oxoglutarate ⇌ Succinatesemialdehyde + L-Glutamate  (cytosol)
   Genes: RPA2323

10. Succinate-semialdehydeNADP+ oxidoreductase
   NADP + Succinatesemialdehyde + H2O ⇌ NADPH + 2 H + Succinate  (cytosol)
   Genes: RPA0461 or RPA2324

11. L-aspartate:L-glutamine amido-ligase (AMP-forming)
   ATP + L-Aspartate + L-Glutamine + H2O → Diphosphate + AMP + L-Asparagine + L-Glutamate + H  (cytosol)
   Genes: gapfilled

12. L-Alanine:glyoxylate aminotransferase
   L-Alanine + Glyoxylate → Glycine + Pyruvate  (cytosol)
   Genes: RPA0789

Subsystem: Alanine, aspartate and glutamate metabolism